Staphylococcus aureus RF122 SEED model (ModelSEED/ProjectNotebooks): Riboflavin, FMN and FAD metabolism
Organism: Staphylococcus aureus RF122
8 reactions and 5 genes.

1. GTP 7,8-8,9-dihydrolase (pyrophosphate-forming) (rxn00300), EC 3.5.4.25
   3 H2O + GTP → PPi + Formate + H+ + 2,5-Diamino-6-(5'-phosphoribosylamino)-4-pyrimidineone  (cytosol)
   Genes: peg.697

2. 2,5-Diamino-6-hydroxy-4-(5-phosphoribosylamino)-pyrimidine (rxn02475), EC 3.5.4.26
   H2O + H+ + 2,5-Diamino-6-(5'-phosphoribosylamino)-4-pyrimidineone → NH3 + 5-Amino-6--5-phosphoribosylaminouracil  (cytosol)
   Genes: peg.699

3. 5-amino-6-(5-phosphoribitylamino)uracil:NADP+ 1'-oxidoreductase (rxn02474), EC 1.1.1.193
   NADP + 5-Amino-6--5-phosphoribitylaminouracil ⇌ NADPH + H+ + 5-Amino-6--5-phosphoribosylaminouracil  (cytosol)
   Genes: peg.699

4. 3,4-Dihydroxy-2-butanone 4-phosphate synthase (rxn05040), EC 4.1.99.12
   D-Ribulose5-phosphate → Formate + H+ + 3-4-dihydroxy-2-butanone4-phosphate  (cytosol)
   Genes: peg.697

5. 6,7-Dimethyl-8-(1-D-ribityl)lumazine:6,7-dimethyl-8-(1-D-ribityl) (rxn03080), EC 2.5.1.9
   4--1-D-Ribitylamino-5-aminouracil + 3-4-dihydroxy-2-butanone4-phosphate ⇌ 2 H2O + Phosphate + H+ + 6-7-Dimethyl-8--1-D-ribityllumazine  (cytosol)
   Genes: peg.696

6. 6,7-Dimethyl-8-(1-D-ribityl)lumazine:6,7-dimethyl-8-(1-D-ribityl) (rxn00048), EC 2.5.1.9
   2 6-7-Dimethyl-8--1-D-ribityllumazine ⇌ Riboflavin + 4--1-D-Ribitylamino-5-aminouracil  (cytosol)
   Genes: peg.698

7. ATP:riboflavin 5'-phosphotransferase (rxn00392), EC 2.7.1.26
   ATP + Riboflavin ⇌ ADP + FMN  (cytosol)
   Genes: peg.1435

8. ATP:FMN adenylyltransferase (rxn00122), EC 2.7.7.2
   ATP + FMN ⇌ PPi + FAD  (cytosol)
   Genes: peg.1435